Ubiquinone and other terpenoid-quinone biosynthesis in Escherichia coli O104 H4 str Ec11 6006
Subsystem of AGORA2 Escherichia coli O104 H4 str Ec11 6006, a genome-scale metabolic model of Escherichia coli O104 H4 str Ec11 6006, version 2.01. It holds 29 reactions and 18 genes.

1. oxidoreductase (2OMMBOX), EC 1.14.13.-
   2-Octaprenyl-3-methyl-6-methoxy-1,4-benzoquinone + NADPH + O2 -> H2O + NADP+ + 2-Octaprenyl-3-methyl-5-hydroxy-6-methoxy-1,4-benzoquinone  (cytosol)
   Genes: 1240767.3.3658_16.peg

2. 3-demethylubiquinone-9 3-o-methyltransferase (DMQMT2), EC 2.1.1.64
   S-Adenosyl-L-methionine + 2-Octaprenyl-3-methyl-5-hydroxy-6-methoxy-1,4-benzoquinone <-> S-Adenosyl-L-homocysteine + Ubiquinone-8  (cytosol)
   Genes: 1240767.3.456_11.peg or 1240767.3.456_11.peg

3. S-adenosylmethione,2-demthylmenaquinone methyltransferase (menaquinone 7) (AMMQT72)
   S-Adenosyl-L-homocysteine + Menaquinol 7 + NADP+ -> 2-Demethylmenaquinone 7 + S-Adenosyl-L-methionine + NADPH  (cytosol)

4. 1,4-dihydroxy-2-naphthoate polyprenyltransferase (DHNAOT7), EC 2.5.1.74
   2-Demethylmenaquinone 7 + CO2 + NADH + Diphosphate -> 1,4-Dihydroxy-2-naphthoate + all-trans-Heptaprenyl diphosphate + NAD+  (cytosol)

5. 1,4-dihydroxy-2-naphthoate octaprenyltransferase (EC 2.5.1.74) (DHNAOPT)
   1,4-Dihydroxy-2-naphthoate + Phytyl diphosphate <-> CO2 + Demethylphylloquinone + H+ + Diphosphate  (cytosol)
   Genes: WP_001307494.1

6. 1,4-dihydroxy-2-naphthoate octaprenyltransferase (DHNAOT)
   1,4-Dihydroxy-2-naphthoate + all-trans-Octaprenyl diphosphate -> 2-Demethylmenaquinone 8 + CO2 + H+ + Diphosphate  (cytosol)
   Genes: 1240767.3.2412.peg

7. S-adenosylmethione:2-demthylmenaquinone methyltransferase (menaquinone 8) (AMMQT8r)
   2-Demethylmenaquinone 8 + S-Adenosyl-L-methionine <-> S-Adenosyl-L-homocysteine + H+ + Menaquinone 8  (cytosol)
   Genes: 1240767.3.2312.peg

8. 1,4-dihydroxy-2-naphthoate octaprenyltransferase (DHNAOT4), EC 2.5.1.74
   1,4-Dihydroxy-2-naphthoate + H+ + all-trans-Octaprenyl diphosphate -> 2-Demethylmenaquinol 8 + CO2 + Diphosphate  (cytosol)
   Genes: WP_001307494.1

9. S-adenosylmethione:2-demthylmenaquinole methyltransferase (menaquinone 8) (AMMQLT8), EC 2.1.1.163
   2-Demethylmenaquinol 8 + S-Adenosyl-L-methionine -> S-Adenosyl-L-homocysteine + H+ + Menaquinol 8  (cytosol)

10. 3-Dimethylubiquinonol 3-methyltransferase (DMQMT), EC 2.1.1.64
   2-Octaprenyl-3-methyl-5-hydroxy-6-methoxy-1,4-benzoquinol + S-Adenosyl-L-methionine -> S-Adenosyl-L-homocysteine + H+ + Ubiquinol-8  (cytosol)

11. 2-octaprenyl-6-hydroxyphenol methylase (OHPHM), EC 2.1.1.222, 2.1.1.64
   2-Octaprenyl-6-hydroxyphenol + S-Adenosyl-L-methionine -> 2-Octaprenyl-6-methoxyphenol + S-Adenosyl-L-homocysteine + H+  (cytosol)
   Genes: 1240767.3.456_11.peg or 1240767.3.456_11.peg

12. 2-octaprenyl-6-methoxyphenol hydroxylase (2OMPHH), EC 1.14.13.-
   2-Octaprenyl-6-methoxyphenol + O2 -> 2-Octaprenyl-6-methoxy-1,4-benzoquinone + H2O  (cytosol)
   Genes: 1240767.3.1168.peg

13. 2-octaprenyl-6-methoxyphenol hydroxylase (anaerobic) (OMPHHX3), EC 1.14.13.-
   2-Octaprenyl-6-methoxyphenol + 2 ATP + 3 H2O + NAD+ -> 2-Octaprenyl-6-methoxy-1,4-benzoquinol + 2 ADP + 3 H+ + NADH + 2 phosphate  (cytosol)

14. 2-Octaprenyl-6-methoxy-benzoquinol methylase (OMBZLM), EC 2.1.1.201
   2-Octaprenyl-6-methoxy-1,4-benzoquinol + S-Adenosyl-L-methionine -> 2-Octaprenyl-3-methyl-6-methoxy- 1,4-benzoquinol + S-Adenosyl-L-homocysteine + H+  (cytosol)

15. 2-Octaprenyl-3-methyl-6-methoxy-1,4-benzoquinol hydroxylase (anaerobic) (OMMBLHX3), EC 1.14.13.-
   2-Octaprenyl-3-methyl-6-methoxy- 1,4-benzoquinol + 2 ATP + 3 H2O + NAD+ -> 2-Octaprenyl-3-methyl-5-hydroxy-6-methoxy-1,4-benzoquinol + 2 ADP + 3 H+ + NADH + 2 phosphate  (cytosol)

16. Chorismate pyruvate lyase (CHRPL), EC 4.1.3.40
   chorismate -> 4-hydroxybenzoate + Pyruvate  (cytosol)
   Genes: 1240767.3.2526_1.peg

17. Hydroxybenzoate octaprenyltransferase (HBZOPT), EC 2.5.1.39
   4-hydroxybenzoate + all-trans-Octaprenyl diphosphate -> 3-Octaprenyl-4-hydroxybenzoate + Diphosphate  (cytosol)
   Genes: 1240767.3.2527_4.peg

18. Octaprenyl-hydroxybenzoate decarboxylase (OPHBDC), EC 4.1.1.-
   3-Octaprenyl-4-hydroxybenzoate + H+ -> 2-Octaprenylphenol + CO2  (cytosol)
   Genes: 1240767.3.2320_6.peg

19. R04987 (NOPHMO), EC 1.14.13.-
   2-Octaprenylphenol + H+ + NADPH + O2 -> 2-Octaprenyl-6-hydroxyphenol + H2O + NADP+  (cytosol)
   Genes: 1240767.3.1167.peg

20. 2-Octaprenylphenol hydroxylase (anaerobic) (OPHHX3)
   2-Octaprenylphenol + 2 ATP + 3 H2O + NAD+ -> 2-Octaprenyl-6-hydroxyphenol + 2 ADP + 3 H+ + NADH + 2 phosphate  (cytosol)

21. 2 succinyl 6 hydroxy 2 4 cyclohexadiene 1 carboxylate synthase (2S6HCC), EC 4.2.99.20, 2.2.1.9
   2-Oxoglutarate + H+ + Isochorismate <-> 2-Succinyl-6-hydroxy-2,4-cyclohexadiene-1-carboxylate + CO2 + Pyruvate  (cytosol)

22. O-succinylbenzoate-CoA synthase (SUCBZS), EC 4.2.1.-
   2-Succinyl-6-hydroxy-2,4-cyclohexadiene-1-carboxylate -> H2O + o-Succinylbenzoate  (cytosol)
   Genes: 1240767.3.485.peg

23. o-succinylbenzoate-CoA ligase (SUCBZL), EC 6.2.1.26
   ATP + CoA + o-Succinylbenzoate -> AMP + Diphosphate + O-Succinylbenzoyl-CoA  (cytosol)
   Genes: 1240767.3.484.peg

24. 1,4-dihydroxy-2-naphthoyl-CoA synthase (DHNAS)
   H+ + O-Succinylbenzoyl-CoA -> 1,4-Dihydroxy-2-naphthoyl-CoA + H2O  (cytosol)
   Genes: BAE67_RS02510

25. 1,4-dihydroxy-2-naphthoyl-CoA hydrolase (NCOAH)
   1,4-Dihydroxy-2-naphthoyl-CoA + H2O -> CoA + 1,4-Dihydroxy-2-naphthoate + H+  (cytosol)
   Genes: 1240767.3.4990.peg

26. naphthoate synthase (NPHS), EC 4.1.3.36
   O-Succinylbenzoyl-CoA -> CoA + 1,4-Dihydroxy-2-naphthoate  (cytosol)
   Genes: 1240767.3.486.peg

27. isochorismate synthase (ICHORS), EC 5.4.99.6
   chorismate <-> Isochorismate  (cytosol)
   Genes: 1240767.3.489.peg

28. 2-succinyl-5-enolpyruvyl-6-hydroxy-3-cyclohexene-1-carboxylic-acid synthase (SEPHCHS), EC 2.2.1.9
   2-Oxoglutarate + H+ + Isochorismate -> 2-Succinyl-5-enolpyruvyl-6-hydroxy-3-cyclohexene-1-carboxylate + CO2  (cytosol)
   Genes: 1240767.3.488.peg

29. 2-succinyl-6-hydroxy-2,4-cyclohexadiene-1-carboxylate synthase (SHCHCS3), EC 4.2.99.20
   2-Succinyl-5-enolpyruvyl-6-hydroxy-3-cyclohexene-1-carboxylate -> 2-Succinyl-6-hydroxy-2,4-cyclohexadiene-1-carboxylate + Pyruvate  (cytosol)
   Genes: 1240767.3.487.peg